bin28.fa_assembly.RAST.mdl (vicru93/Community-scale-metabolic-modelling-in-AD): Glycolysis / Gluconeogenesis
Organism: an organism or community that the file does not name
15 reactions and 35 genes.
The model file names no subsystems; reactions are grouped by the subsystem or pathway that their identifiers have in BiGG, VMH, KEGG or MetaCyc, so a group may be only a fragment of its pathway.

- NAD + Phosphate + Glyceraldehyde3-phosphate <=> NADH + H+ + 1,3-Bisphospho-D-glycerate in the cytosol. D-Glyceraldehyde-3-phosphate:NAD+ oxidoreductase(phosphorylating) (EC 1.2.1.59, 1.2.1.12), encoded by bin28.fa_assembly.RAST.CDS.652 and bin28.fa_assembly.RAST.CDS.142_mRNA and bin28.fa_assembly.RAST.CDS.1180_mRNA and bin28.fa_assembly.RAST.CDS.142 and bin28.fa_assembly.RAST.CDS.652_mRNA and bin28.fa_assembly.RAST.CDS.1180.
- ATP + 3-Phosphoglycerate <=> ADP + 1,3-Bisphospho-D-glycerate in the cytosol. ATP:3-phospho-D-glycerate 1-phosphotransferase (EC 2.7.2.3), encoded by bin28.fa_assembly.RAST.CDS.732_mRNA and bin28.fa_assembly.RAST.CDS.732.
- Oxaloacetate + GTP => CO2 + GDP + Phosphoenolpyruvate in the cytosol. GTP:oxaloacetate carboxy-lyase (adding GTP;phosphoenolpyruvate-forming) (EC 4.1.1.32), encoded by bin28.fa_assembly.RAST.CDS.1061_mRNA and bin28.fa_assembly.RAST.CDS.1061.
- 2-Phospho-D-glycerate <=> H2O + Phosphoenolpyruvate in the cytosol. 2-phospho-D-glycerate hydro-lyase (phosphoenolpyruvate-forming) (EC 4.2.1.11), encoded by bin28.fa_assembly.RAST.CDS.534_mRNA and bin28.fa_assembly.RAST.CDS.534.
- Glyceraldehyde3-phosphate <=> Glycerone-phosphate in the cytosol. D-glyceraldehyde-3-phosphate aldose-ketose-isomerase (EC 5.3.1.1), encoded by bin28.fa_assembly.RAST.CDS.1113_mRNA and bin28.fa_assembly.RAST.CDS.1113.
- 2-Phospho-D-glycerate <=> 3-Phosphoglycerate in the cytosol. 2-Phospho-D-glycerate 2,3-phosphomutase (EC 5.4.2.1, 5.4.2.11, 5.4.2.12), encoded by bin28.fa_assembly.RAST.CDS.1112 and bin28.fa_assembly.RAST.CDS.1112_mRNA.
- NAD + Ethanol <=> NADH + H+ + Acetaldehyde in the cytosol. Ethanol:NAD+ oxidoreductase (EC 1.1.1.71, 1.1.1.1), encoded by bin28.fa_assembly.RAST.CDS.12.
- H2O + NAD + Acetaldehyde => NADH + Acetate + 2 H+ in the cytosol. Acetaldehyde:NAD+ oxidoreductase (EC 1.2.1.3, 1.2.1.5), encoded by bin28.fa_assembly.RAST.CDS.312_mRNA and bin28.fa_assembly.RAST.CDS.99_mRNA and bin28.fa_assembly.RAST.CDS.313_mRNA and bin28.fa_assembly.RAST.CDS.99 and bin28.fa_assembly.RAST.CDS.313 and bin28.fa_assembly.RAST.CDS.312.
- H2O + NADP + Acetaldehyde => NADPH + Acetate + 2 H+ in the cytosol. Acetaldehyde:NADP+ oxidoreductase (EC 1.2.1.4, 1.2.1.3, 1.2.1.5), encoded by bin28.fa_assembly.RAST.CDS.617_mRNA and bin28.fa_assembly.RAST.CDS.617.
- Glucose-1-phosphate <=> D-glucose-6-phosphate in the cytosol. alpha-D-Glucose 1-phosphate 1,6-phosphomutase (EC 5.4.2.5, 5.4.2.2), encoded by bin28.fa_assembly.RAST.CDS.1204_mRNA and bin28.fa_assembly.RAST.CDS.1204.
- D-glucose-6-phosphate <=> D-fructose-6-phosphate in the cytosol. D-glucose-6-phosphate aldose-ketose-isomerase (EC 5.3.1.9), encoded by (bin28.fa_assembly.RAST.CDS.276_mRNA and bin28.fa_assembly.RAST.CDS.276) or (bin28.fa_assembly.RAST.CDS.1251 and bin28.fa_assembly.RAST.CDS.1251_mRNA).
- D-Glucose <=> beta-D-Glucose in the cytosol. D-glucose 1-epimerase (EC 5.1.3.3), encoded by bin28.fa_assembly.RAST.CDS.901 and bin28.fa_assembly.RAST.CDS.901_mRNA.
- ATP + ALPHA-D-GLUCOSE <=> ADP + H+ + 6-O-phosphonato-alpha-D-glucopyranose in the cytosol. ATP:alpha-D-glucose 6-phosphotransferase (EC 2.7.1.1, 2.7.1.2), encoded by bin28.fa_assembly.RAST.CDS.532 and bin28.fa_assembly.RAST.CDS.532_mRNA.
- Glucose-1-phosphate <=> 6-O-phosphonato-alpha-D-glucopyranose in the cytosol. phosphoglucose mutase (EC 5.4.2.2), encoded by bin28.fa_assembly.RAST.CDS.1204_mRNA and bin28.fa_assembly.RAST.CDS.1204.
- Pyruvate + TPP + H+ => 2-Hydroxyethyl-ThPP + CO2 in the cytosol. pyruvate:thiamin diphosphate acetaldehydetransferase (decarboxylating) (EC 4.1.1.1, 1.2.4.1, 2.2.1.6), no gene assigned.

Genes: bin28.fa_assembly.RAST.CDS.652, bin28.fa_assembly.RAST.CDS.142_mRNA, bin28.fa_assembly.RAST.CDS.1180_mRNA, bin28.fa_assembly.RAST.CDS.142, bin28.fa_assembly.RAST.CDS.652_mRNA, bin28.fa_assembly.RAST.CDS.1180, bin28.fa_assembly.RAST.CDS.312_mRNA, bin28.fa_assembly.RAST.CDS.99_mRNA, bin28.fa_assembly.RAST.CDS.313_mRNA, bin28.fa_assembly.RAST.CDS.99, bin28.fa_assembly.RAST.CDS.313, bin28.fa_assembly.RAST.CDS.312, bin28.fa_assembly.RAST.CDS.1061_mRNA, bin28.fa_assembly.RAST.CDS.1061, bin28.fa_assembly.RAST.CDS.1113_mRNA, bin28.fa_assembly.RAST.CDS.1113, bin28.fa_assembly.RAST.CDS.732_mRNA, bin28.fa_assembly.RAST.CDS.732, bin28.fa_assembly.RAST.CDS.1112, bin28.fa_assembly.RAST.CDS.1112_mRNA, bin28.fa_assembly.RAST.CDS.12, bin28.fa_assembly.RAST.CDS.534_mRNA, bin28.fa_assembly.RAST.CDS.534, bin28.fa_assembly.RAST.CDS.1204_mRNA, bin28.fa_assembly.RAST.CDS.1204, bin28.fa_assembly.RAST.CDS.276_mRNA, bin28.fa_assembly.RAST.CDS.276, bin28.fa_assembly.RAST.CDS.1251, bin28.fa_assembly.RAST.CDS.1251_mRNA, bin28.fa_assembly.RAST.CDS.617_mRNA, bin28.fa_assembly.RAST.CDS.617, bin28.fa_assembly.RAST.CDS.901, bin28.fa_assembly.RAST.CDS.901_mRNA, bin28.fa_assembly.RAST.CDS.532, bin28.fa_assembly.RAST.CDS.532_mRNA